A KEGG organism pathway
Organism: Stenotrophomonas oahuensis (Prokaryotes > Bacteria > other Gammaproteobacteria > Stenotrophomonas)
Genes are placed on KEGG's reference pathway by orthology. The organism may not use every step.

## Reactions
Sulfite => Hydrogen sulfide. Hydrogen sulfide + 3 NADP+ + 3 H2O <=> Sulfite + 3 NADPH + 3 H+ (R00858, EC 1.8.1.2). Catalysed by sulfite reductase (NADPH) flavoprotein alpha-component: PDM29_04855, PDM29_12515, PDM29_16905.
Hydrogen sulfide => L-Cysteine. O-Acetyl-L-serine + Hydrogen sulfide <=> L-Cysteine + Acetate (R00897, EC 2.5.1.47). Catalysed by cysteine synthase: cysK (PDM29_02965), PDM29_04285.

The pathway described above: Sulfur cycle - Stenotrophomonas oahuensis
KEGG pathway sou01320
Class: Pathway map
